Cardiolipin Biosynthesis CL(i-15:0/18:0/18:0/23:0) (SMP0240345)

Organism: Homo sapiens
Category: Metabolite Pathway / Metabolic

Description:
Cardiolipin (CL) is an important component of the inner mitochondrial membrane where it constitutes about 20% of the total lipid composition. It is essential for the optimal function of numerous enzymes that are involved in mitochondrial energy metabolism (Wikipedia). Cardiolipin biosynthesis occurs mainly in the mitochondria, but there also exists an alternative synthesis route for CDP-diacylglycerol that takes place in the endoplasmic reticulum. This second route may supplement this pathway. All membrane-localized enzymes are coloured dark green in the image. First, dihydroxyacetone phosphate (or glycerone phosphate) from glycolysis is used by the cytosolic enzyme glycerol-3-phosphate dehydrogenase [NAD(+)] to synthesize sn-glycerol 3-phosphate. Second, the mitochondrial outer membrane enzyme glycerol-3-phosphate acyltransferase esterifies an acyl-group to the sn-1 position of sn-glycerol 3-phosphate to form 1-acyl-sn-glycerol 3-phosphate (lysophosphatidic acid or LPA). Third, the enzyme 1-acyl-sn-glycerol-3-phosphate acyltransferase converts LPA into phosphatidic acid (PA or 1,2-diacyl-sn-glycerol 3-phosphate) by esterifying an acyl-group to the sn-2 position of the glycerol backbone. PA is then transferred to the inner mitochondrial membrane to continue cardiolipin synthesis. Fourth, magnesium-dependent phosphatidate cytidylyltransferase catalyzes the conversion of PA into CDP-diacylglycerol. Fifth, CDP-diacylglycerol--glycerol-3-phosphate 3-phosphatidyltransferase synthesizes phosphatidylglycerophosphate (PGP). Sixth, phosphatidylglycerophosphatase and protein-tyrosine phosphatase dephosphorylates PGP to form phosphatidylglycerol (PG). Last, cardiolipin synthase catalyzes the synthesis of cardiolipin by transferring a phosphatidyl group from a second CDP-diacylglycerol to PG. It requires a divalent metal cation cofactor.

Proteins:
Glycerol-3-phosphate dehydrogenase [NAD(+)], cytoplasmic (GPD1, P21695); 1-Acyl-sn-glycerol-3-phosphate acyltransferase epsilon (AGPAT5, Q9NUQ2); Phosphatidate cytidylyltransferase 2 (CDS2, O95674); CDP-diacylglycerol--glycerol-3-phosphate 3-phosphatidyltransferase, mitochondrial (PGS1, Q32NB8); Phosphatidylglycerophosphatase and protein-tyrosine phosphatase 1 (PTPMT1, Q8WUK0); Cardiolipin synthase (CRLS1, Q9UJA2); Glycerol-3-phosphate acyltransferase

Genes in the diagram:
GPAM

Metabolites:
Coenzyme A; Cytidine monophosphate; Cytidine triphosphate; Dihydroxyacetone phosphate; Glycerol 3-phosphate; Hydrogen Ion; Isopentadecanoyl-CoA; LysoPA(i-15:0/0:0); NAD; NADH; PA(i-15:0/18:0); PG(16:0/16:0); Phosphate; Pyrophosphate; Stearoyl-CoA; Water

Reactions among these elements:
1. Dihydroxyacetone phosphate + NADH => Glycerol 3-phosphate + NAD; enzyme: Glycerol-3-phosphate dehydrogenase [NAD(+)], cytoplasmic (GPD1)
2. Isopentadecanoyl-CoA + Glycerol 3-phosphate => Coenzyme A + LysoPA(i-15:0/0:0); enzyme: Glycerol-3-phosphate acyltransferase

References:
PMID 16678169, PMID 21173190, PMID 22409430, PMID 16460752, PMID 24549054, PMID 7772607, PMID 14702039, PMID 17974005